Pathway: Glycolysis / Gluconeogenesis - Streptomyces sp. Go40/10
KEGG pathway stgo00010
Organism: Streptomyces sp. Go40/10 (Prokaryotes > Bacteria > Actinomycetota > Streptomyces)
Genes are placed on KEGG's reference pathway by orthology. The organism may not use every step.
Class: Metabolism > Carbohydrate metabolism

Glycolysis is the process of converting glucose into pyruvate and generating small amounts of ATP (energy) and NADH (reducing power). It is a central pathway that produces important precursor metabolites: six-carbon compounds of glucose-6P and fructose-6P and three-carbon compounds of glycerone-P, glyceraldehyde-3P, glycerate-3P, phosphoenolpyruvate, and pyruvate. Acetyl-CoA, another important precursor metabolite, is produced by oxidative decarboxylation of pyruvate. When the enzyme genes of this pathway are examined in completely sequenced genomes, the reaction steps of three-carbon compounds from glycerone-P to pyruvate form a conserved core module, which is found in almost all organisms and which sometimes contains operon structures in bacterial genomes. Gluconeogenesis is a synthesis pathway of glucose from noncarbohydrate precursors. It is essentially a reversal of glycolysis with minor variations of alternative paths.

Glycolysis (Embden-Meyerhof pathway), glucose => pyruvate (module M00001, complete in this genome):
Step 1: alpha-D-Glucose => alpha-D-Glucose 6-phosphate. ATP + alpha-D-Glucose <=> ADP + alpha-D-Glucose 6-phosphate (R01786, EC 2.7.1.2). Catalysed by glucokinase: KBP30_09760, KBP30_22590, KBP30_29080, KBP30_35030. Alternatively: Polyphosphate + alpha-D-Glucose <=> Polyphosphate + alpha-D-Glucose 6-phosphate (R02189, EC 2.7.1.63). Catalysed by polyphosphate glucokinase: KBP30_15865.
Step 2: alpha-D-Glucose 6-phosphate <=> D-Fructose 6-phosphate (R13199, EC 5.3.1.9). Catalysed by glucose-6-phosphate isomerase: pgi (KBP30_07965), pgi (KBP30_30135).
Step 3: D-Fructose 6-phosphate => D-Fructose 1,6-bisphosphate. ATP + D-Fructose 6-phosphate <=> ADP + D-Fructose 1,6-bisphosphate (R00756, EC 2.7.1.11). Catalysed by ATP-dependent phosphofructokinase / diphosphate-dependent phosphofructokinase: KBP30_13860, KBP30_29115, KBP30_34330.
Step 4: D-Fructose 1,6-bisphosphate <=> Glycerone phosphate + D-Glyceraldehyde 3-phosphate (R01068, EC 4.1.2.13). Catalysed by fructose-bisphosphate aldolase, class II: fbaA (KBP30_22145), KBP30_35200.
Step 5: Glycerone phosphate <=> D-Glyceraldehyde 3-phosphate. D-Glyceraldehyde 3-phosphate <=> Glycerone phosphate (R01015, EC 5.3.1.1). Catalysed by triosephosphate isomerase (TIM): tpiA (KBP30_30115).
Step 6: D-Glyceraldehyde 3-phosphate <=> 3-Phospho-D-glyceroyl phosphate. D-Glyceraldehyde 3-phosphate + Orthophosphate + NAD+ <=> 3-Phospho-D-glyceroyl phosphate + NADH + H+ (R01061, EC 1.2.1.12). Catalysed by glyceraldehyde 3-phosphate dehydrogenase (phosphorylating): gap (KBP30_03140), KBP30_04420, gap (KBP30_30105).
Step 7: 3-Phospho-D-glyceroyl phosphate <=> 3-Phospho-D-glycerate. ATP + 3-Phospho-D-glycerate <=> ADP + 3-Phospho-D-glyceroyl phosphate (R01512, EC 2.7.2.3). Catalysed by phosphoglycerate kinase: KBP30_30110.
Step 8: 3-Phospho-D-glycerate <=> 2-Phospho-D-glycerate. 2-Phospho-D-glycerate <=> 3-Phospho-D-glycerate (R01518, EC 5.4.2.11). Catalysed by 2,3-bisphosphoglycerate-dependent phosphoglycerate mutase: KBP30_22385.
Step 9: 2-Phospho-D-glycerate <=> Phosphoenolpyruvate. 2-Phospho-D-glycerate <=> Phosphoenolpyruvate + H2O (R00658, EC 4.2.1.11). Catalysed by enolase 1/2/3: eno (KBP30_24120).
Step 10: Phosphoenolpyruvate => Pyruvate. ATP + Pyruvate <=> ADP + Phosphoenolpyruvate (R00200, EC 2.7.1.40). Catalysed by pyruvate kinase: pyk (KBP30_13875), pyk (KBP30_29735).

Gluconeogenesis, oxaloacetate => fructose-6P (module M00003, complete in this genome):
Step 1: Oxaloacetate => Phosphoenolpyruvate. GTP + Oxaloacetate <=> GDP + Phosphoenolpyruvate + CO2 (R00431, EC 4.1.1.32). Catalysed by phosphoenolpyruvate carboxykinase (GTP): KBP30_16200. Alternatively: ITP + Oxaloacetate <=> IDP + Phosphoenolpyruvate + CO2 (R00726, EC 4.1.1.32). Catalysed by phosphoenolpyruvate carboxykinase (GTP): KBP30_16200.
Step 2: Phosphoenolpyruvate <=> 2-Phospho-D-glycerate. Reaction R00658 (eno), as in step 9 of module M00001.
Step 3: 2-Phospho-D-glycerate <=> 3-Phospho-D-glycerate. Reaction R01518 (KBP30_22385), as in step 8 of module M00001.
Step 4: 3-Phospho-D-glycerate <=> 3-Phospho-D-glyceroyl phosphate. Reaction R01512 (KBP30_30110), as in step 7 of module M00001.
Step 5: 3-Phospho-D-glyceroyl phosphate <=> D-Glyceraldehyde 3-phosphate. Reaction R01061 (gap, KBP30_04420), as in step 6 of module M00001.
Step 6: D-Glyceraldehyde 3-phosphate <=> Glycerone phosphate. Reaction R01015 (tpiA), as in step 5 of module M00001.
Step 7: Glycerone phosphate + D-Glyceraldehyde 3-phosphate <=> D-Fructose 1,6-bisphosphate. Reaction R01068 (fbaA, KBP30_35200), as in step 4 of module M00001.
Step 8: D-Fructose 1,6-bisphosphate => D-Fructose 6-phosphate. D-Fructose 1,6-bisphosphate + H2O <=> D-Fructose 6-phosphate + Orthophosphate (R00762, EC 3.1.3.11). Catalysed by fructose-1,6-bisphosphatase II: glpX (KBP30_15900).

Pyruvate oxidation, pyruvate => acetyl-CoA (module M00307, complete in this genome):
Step 1: Pyruvate + Thiamin diphosphate => 2-(alpha-Hydroxyethyl)thiamine diphosphate. Pyruvate + Thiamin diphosphate <=> 2-(alpha-Hydroxyethyl)thiamine diphosphate + CO2 (R00014, EC 1.2.4.1). Catalysed by pyruvate dehydrogenase E1 component: aceE (KBP30_27610), aceE (KBP30_28810).
Step 2: 2-(alpha-Hydroxyethyl)thiamine diphosphate + Enzyme N6-(lipoyl)lysine <=> [Dihydrolipoyllysine-residue acetyltransferase] S-acetyldihydrolipoyllysine + Thiamin diphosphate (R03270, EC 1.2.4.1). Catalysed by pyruvate dehydrogenase E1 component: aceE.
Step 3: [Dihydrolipoyllysine-residue acetyltransferase] S-acetyldihydrolipoyllysine <=> Acetyl-CoA + Enzyme N6-(dihydrolipoyl)lysine. Acetyl-CoA + Enzyme N6-(dihydrolipoyl)lysine <=> CoA + [Dihydrolipoyllysine-residue acetyltransferase] S-acetyldihydrolipoyllysine (R02569, EC 2.3.1.12). Catalysed by pyruvate dehydrogenase E2 component (dihydrolipoyllysine-residue acetyltransferase): sucB (KBP30_28820).
* Alternative to steps 1-3: Pyruvate => Acetyl-CoA. Pyruvate + CoA + NAD+ <=> Acetyl-CoA + CO2 + NADH + H+ (R00209, EC 1.2.1.104). Catalysed by pyruvate dehydrogenase E1 component: aceE; dihydrolipoyl dehydrogenase: lpdA (KBP30_10710), lpdA (KBP30_28825); pyruvate dehydrogenase E2 component (dihydrolipoyllysine-residue acetyltransferase): sucB. Alternatively: 2 Reduced ferredoxin + Acetyl-CoA + CO2 + 2 H+ <=> 2 Oxidized ferredoxin + Pyruvate + CoA (R01196, EC 1.2.7.11). Catalysed by 2-oxoglutarate/2-oxoacid ferredoxin oxidoreductase subunit alpha: KBP30_17805; 2-oxoglutarate/2-oxoacid ferredoxin oxidoreductase subunit beta: KBP30_17810.
Step 4: Enzyme N6-(dihydrolipoyl)lysine <=> Enzyme N6-(lipoyl)lysine. Enzyme N6-(dihydrolipoyl)lysine + NAD+ <=> Enzyme N6-(lipoyl)lysine + NADH + H+ (R07618, EC 1.8.1.4). Catalysed by dihydrolipoyl dehydrogenase: lpdA.

Further reactions:
* alpha-D-Glucose <=> beta-D-Glucose (R01602, EC 5.1.3.3). Catalysed by aldose 1-epimerase: KBP30_22135, KBP30_27425, KBP30_27515.
* beta-D-Glucose => beta-D-Glucose 6-phosphate. ATP + beta-D-Glucose <=> ADP + beta-D-Glucose 6-phosphate (R01600, EC 2.7.1.2). Catalysed by glucokinase: KBP30_09760, KBP30_22590, KBP30_29080, KBP30_35030.
* beta-D-Glucose => beta-D-Glucose 6-phosphate. Polyphosphate + beta-D-Glucose <=> Polyphosphate + beta-D-Glucose 6-phosphate (R02187, EC 2.7.1.63). Catalysed by polyphosphate glucokinase: KBP30_15865.
* alpha-D-Glucose 6-phosphate <=> beta-D-Glucose 6-phosphate (R02739, EC 5.3.1.9). Catalysed by glucose-6-phosphate isomerase: pgi.
* alpha-D-Glucose 6-phosphate <=> beta-D-Fructose 6-phosphate (R02740, EC 5.3.1.9). Catalysed by glucose-6-phosphate isomerase: pgi.
* D-Fructose 6-phosphate <=> D-Fructose 1,6-bisphosphate. Diphosphate + D-Fructose 6-phosphate <=> Orthophosphate + D-Fructose 1,6-bisphosphate (R00764, EC 2.7.1.90). Catalysed by ATP-dependent phosphofructokinase / diphosphate-dependent phosphofructokinase: KBP30_13860, KBP30_29115, KBP30_34330.
* Pyruvate <=> Phosphoenolpyruvate. ATP + Pyruvate + Orthophosphate <=> AMP + Phosphoenolpyruvate + Diphosphate (R00206, EC 2.7.9.1). Catalysed by pyruvate, orthophosphate dikinase: ppdK (KBP30_27115).
* Acetyl-CoA => Acetate. ATP + Acetate + CoA <=> ADP + Acetyl-CoA + Orthophosphate (R00229, EC 6.2.1.13). Catalysed by acetate---CoA ligase (ADP-forming): KBP30_23205.
* Acetate => Acetyl-CoA. ATP + Acetate + CoA <=> AMP + Diphosphate + Acetyl-CoA (R00235, EC 6.2.1.1). Catalysed by acetyl-CoA synthetase: KBP30_10190, acs (KBP30_19140).
* Acetaldehyde <=> Acetate. Acetaldehyde + NAD+ + H2O <=> Acetate + NADH + H+ (R00710, EC 1.2.1.3). Catalysed by aldehyde dehydrogenase (NAD+): KBP30_16475, KBP30_18920, KBP30_27865, KBP30_31565, KBP30_37115.
* Acetaldehyde <=> Acetate. Acetaldehyde + NADP+ + H2O <=> Acetate + NADPH + H+ (R00711, EC 1.2.1.-). Catalysed by aldehyde dehydrogenase: KBP30_34505.
* (S)-Lactate <=> Pyruvate. (S)-Lactate + NAD+ <=> Pyruvate + NADH + H+ (R00703, EC 1.1.1.27). Catalysed by L-lactate dehydrogenase: KBP30_00545.
* Ethanol <=> Acetaldehyde. Ethanol + NADP+ <=> Acetaldehyde + NADPH + H+ (R00746, EC 1.1.1.2). Catalysed by alcohol dehydrogenase (NADP+): KBP30_16335.
* Ethanol <=> Acetaldehyde. Ethanol + NAD+ <=> Acetaldehyde + NADH + H+ (R00754, EC 1.1.1.1). Catalysed by alcohol dehydrogenase: KBP30_05365; S-(hydroxymethyl)glutathione dehydrogenase / alcohol dehydrogenase: KBP30_27970, KBP30_31570; alcohol dehydrogenase, propanol-preferring: KBP30_09205.
* D-Glucose 1-phosphate <=> alpha-D-Glucose 6-phosphate (R00959, EC 5.4.2.2). Catalysed by phosphoglucomutase: pgm (KBP30_04275).
* D-Glucose => alpha-D-Glucose 6-phosphate. Protein N(pi)-phospho-L-histidine + D-Glucose <=> Protein histidine + alpha-D-Glucose 6-phosphate (R02738, EC 2.7.1.199). Catalysed by sugar PTS system EIIA component: KBP30_33420.
* Salicin => Salicin 6-phosphate. Protein N(pi)-phospho-L-histidine + Salicin <=> Protein histidine + Salicin 6-phosphate (R04394, EC 2.7.1.-). Catalysed by sugar PTS system EIIA component: KBP30_33420.
* Salicin 6-phosphate => beta-D-Glucose 6-phosphate. Salicin 6-phosphate + H2O <=> Salicyl alcohol + beta-D-Glucose 6-phosphate (R05134, EC 3.2.1.86). Catalysed by 6-phospho-beta-glucosidase: KBP30_07930, KBP30_26180.
* Arbutin => Arbutin 6-phosphate. Protein N(pi)-phospho-L-histidine + Arbutin <=> Protein histidine + Arbutin 6-phosphate (R05132, EC 2.7.1.-). Catalysed by sugar PTS system EIIA component: KBP30_33420.
* Arbutin 6-phosphate => beta-D-Glucose 6-phosphate. Arbutin 6-phosphate + H2O <=> Hydroquinone + beta-D-Glucose 6-phosphate (R05133, EC 3.2.1.86). Catalysed by 6-phospho-beta-glucosidase: KBP30_07930, KBP30_26180.

Compounds on the reference map, across all species:
Pyruvate; Acetyl-CoA; D-Glucose; Acetate; Oxaloacetate; Thiamin diphosphate; Phosphoenolpyruvate; Acetaldehyde; D-Fructose 6-phosphate; D-Glucose 1-phosphate; Glycerone phosphate; D-Glyceraldehyde 3-phosphate; (S)-Lactate; 3-Phospho-D-glycerate; beta-D-Glucose; 3-Phospho-D-glyceroyl phosphate; alpha-D-Glucose; D-Fructose 1,6-bisphosphate; Ethanol; 2-Phospho-D-glycerate; alpha-D-Glucose 6-phosphate; 2,3-Bisphospho-D-glycerate; beta-D-Glucose 6-phosphate; Salicin; 2-(alpha-Hydroxyethyl)thiamine diphosphate; Arbutin; Arbutin 6-phosphate; Salicin 6-phosphate; Enzyme N6-(lipoyl)lysine; Enzyme N6-(dihydrolipoyl)lysine; [Dihydrolipoyllysine-residue acetyltransferase] S-acetyldihydrolipoyllysine

Modules complete in this genome:
* Glycolysis, core module involving three-carbon compounds (M00002)
* Gluconeogenesis, oxaloacetate => fructose-6P (M00003)
* Glycolysis (Embden-Meyerhof pathway), glucose => pyruvate (M00001)
* Pyruvate oxidation, pyruvate => acetyl-CoA (M00307)

Related pathways:
* Citrate cycle (TCA cycle); Pentose phosphate pathway; Starch and sucrose metabolism; Pyruvate metabolism; Propanoate metabolism; Carbon fixation by Calvin cycle
